Path2Models BMID000000140601: Phenylalanine metabolism
Organism: Thermodesulfobium narugense DSM 14796
8 reactions and 12 genes.
The model assigns no subsystems; reactions are grouped by the KEGG pathway of their KEGG reaction, so a group may be only a fragment of its pathway. Arrows are two-way because the pipeline did not curate directions.

- diphosphate(3-) + AMP + phenylacetyl-CoA(4-) <-> CoA + ATP + phenylacetate in the intracellular. Phenylacetate:CoA ligase (EC 6.2.1.-, 6.2.1.30), encoded by Thena_1451 or Thena_1455 or Thena_1603 or MetaCyc_GH4R_1500_MONOMER or MetaCyc_GH4R_1504_MONOMER or MetaCyc_GH4R_1657_MONOMER.
- H2O + phenylacetyl-CoA(4-) <-> H(+) + CoA + phenylacetate in the intracellular. R09840 (EC 3.1.2.-), encoded by Thena_1014.
- 2-oxoglutarate + L-phenylalanine <-> keto-phenylpyruvate + L-glutamate in the intracellular. L-Phenylalanine:2-oxoglutarate aminotransferase (EC 2.6.1.1, 2.6.1.24, 2.6.1.42, 2.6.1.5, 2.6.1.57, 2.6.1.58, 2.6.1.60, 2.6.1.7, 2.6.1.9), encoded by Thena_0615 or Thena_1045.
- H2O + NAD(+) + L-phenylalanine <-> H(+) + NADH(2-) + NH4(+) + keto-phenylpyruvate in the intracellular. L-phenylalanine:NAD+ oxidoreductase (deaminating) (EC 1.4.1.20, 1.4.1.9), encoded by Thena_0615 or Thena_1045.
- H(+) + NADH(2-) + acetyl-CoA(4-) <-> CoA + acetaldehyde + NAD(+) in the intracellular. acetaldehyde:NAD+ oxidoreductase (CoA-acetylating) (EC 1.2.1.10), encoded by MetaCyc_GH4R_322_MONOMER or MetaCyc_GH4R_908_MONOMER.
- H(+) + NADH(2-) + phenylacetaldehyde <-> 2-phenylethanol + NAD(+) in the intracellular. Phenylethylalcohol:NAD+ oxidoreductase (EC 1.1.1.1, 1.1.1.90), encoded by MetaCyc_GH4R_1357_MONOMER.
- H2O + dioxygen + L-phenylalanine <-> NH4(+) + keto-phenylpyruvate + hydrogen peroxide in the intracellular. L-Phenylalanine:oxygen oxidoreductase (deaminating) (EC 1.4.3.2), encoded by Thena_0615 or Thena_1045.
- pyruvate + L-phenylalanine <-> keto-phenylpyruvate + L-alanine zwitterion in the intracellular. L-phenylalanine:pyruvate aminotransferase (EC 2.6.1.58), encoded by Thena_0615 or Thena_1045.